One carbon pool by folate in Lactobacillus crispatus
Subsystem of Lactobacillus crispatus strain UMNLC12 (Tjmoutinho/Lactobacillus), a genome-scale metabolic model of Lactobacillus crispatus. It holds 8 reactions and 5 genes.
The model file names no subsystems; reactions are grouped by the subsystem or pathway that their identifiers have in BiGG, VMH, KEGG or MetaCyc, so a group may be only a fragment of its pathway.

reaction | equation | compartment | EC | gene rule | PMID
rxn00907_c: 5,10-methylenetetrahydrofolate:NADP+ oxidoreductase | NADP + 5-10-Methylenetetrahydrofolate <-> NADPH + 5-10-Methenyltetrahydrofolate | cytosol | 1.5.1.5 | 47770__SBML_DOTNSBML_DOT__peg_._77 and 47770__SBML_DOTNSBML_DOT__peg_._77 | -
rxn01211_c: 5,10-Methenyltetrahydrofolate 5-hydrolase(decyclizing) | H2O + 5-10-Methenyltetrahydrofolate <-> H+ + 10-Formyltetrahydrofolate | cytosol | 3.5.4.9 | 47770__SBML_DOTNSBML_DOT__peg_._188 or (47770__SBML_DOTNSBML_DOT__peg_._77 and 47770__SBML_DOTNSBML_DOT__peg_._77) | -
rxn00690_c: Formate:tetrahydrofolate ligase (ADP-forming) | ATP + Formate + Tetrahydrofolate <-> ADP + Phosphate + 10-Formyltetrahydrofolate | cytosol | 6.3.4.3 | 47770__SBML_DOTNSBML_DOT__peg_._188 | -
rxn02283_c: 5-Formyltetrahydrofolate:L-glutamate N-formiminotransferase | L-Glutamate + 5-Formyltetrahydrofolate <-> H+ + Tetrahydrofolate + N-Formyl-L-glutamate | cytosol | 2.1.2.5 | 47770__SBML_DOTNSBML_DOT__peg_._87 | -
rxn00686_c: 5,6,7,8-Tetrahydrofolate:NADP+ oxidoreductase | NADP + Tetrahydrofolate <-> NADPH + H+ + Dihydrofolate | cytosol | 1.5.1.3 | 47770__SBML_DOTNSBML_DOT__peg_._1379 | -
rxn01602_c: Dihydrofolate:NADP+ oxidoreductase | NADP + Dihydrofolate <-> NADPH + H+ + Folate | cytosol | 1.5.1.3 | 47770__SBML_DOTNSBML_DOT__peg_._1379 | -
rxn01653_c: 5-Formyltetrahydrofolate cyclo-ligase (ADP-forming) | ATP + 5-Formyltetrahydrofolate -> ADP + Phosphate + 5-10-Methenyltetrahydrofolate | cytosol | 6.3.3.2 | 47770__SBML_DOTNSBML_DOT__peg_._290 | -
rxn04954_c: 5-methyltetrahydrofolate:NAD+ oxidoreductase | NADH + H+ + 5-10-Methylenetetrahydrofolate -> NAD + 5-Methyltetrahydrofolate | cytosol | 1.5.1.20 | - | -

Genes: 47770__SBML_DOTNSBML_DOT__peg_._77, 47770__SBML_DOTNSBML_DOT__peg_._87, 47770__SBML_DOTNSBML_DOT__peg_._188, 47770__SBML_DOTNSBML_DOT__peg_._290, 47770__SBML_DOTNSBML_DOT__peg_._1379